Pyrimidine catabolism in Blautia obeum ATCC 29174
Subsystem of Blautia obeum ATCC 29174 (cgj-tang/MAMBO_MCMC_run), a genome-scale metabolic model of Blautia obeum ATCC 29174. It holds 6 reactions and 5 genes.
The model file names no subsystems; reactions are grouped by the subsystem or pathway that their identifiers have in BiGG, VMH, KEGG or MetaCyc, so a group may be only a fragment of its pathway.

1. dCTP aminohydrolase (dUMP-forming) (DCTPAH)
   dCTP + 2 H2O -> dUMP + Ammonium + Diphosphate  (cytosol)
   Genes: g.1354.peg.1868 [g200]

2. dihydropyrimidinase (5,6-dihydrouracil) (DHPM1), EC 3.5.2.2
   5,6-dihydrouracil + H2O -> N-carbamoyl-beta-alaninate + H+  (cytosol)
   Genes: g.1354.peg.2956 [g229] or g.1354.peg.3068 [g230]

3. P1,P4-Bis(5-nucleosyl)-tetraphosphate nucleotidohydrolase (UP4GH), EC 3.6.1.17
   H2O + P1,P4-Bis(5-uridyl) tetraphosphate; UppppU <-> 2 H+ + UMP + UTP  (cytosol)
   Genes: g.1354.peg.1699 [g607]

4. 5,6-Dihydrouracil:NAD+ oxidoreductase Pyrimidine metabolism EC:1.3.1.1 (r0236)
   5,6-dihydrouracil + NAD+ -> H+ + NADH + uracil  (cytosol)
   Genes: g.1354.peg.292 [g494]

5. 5,6-Dihydrothymine:NAD+ oxidoreductase Pyrimidine metabolism EC:1.3.1.1 (r0330)
   H+ + NADH + Thymine -> 5,6-dihydrothymine + NAD+  (cytosol)
   Genes: g.1354.peg.292 [g494]

6. dihydropyrimidinase (dihydrothymine) (DHPM2), EC 3.5.2.2
   5,6-dihydrothymine + H2O -> 3-Ureidoisobutyrate + H+  (cytosol)
   Genes: g.1354.peg.2956 [g229] or g.1354.peg.3068 [g230]

Genes: g.1354.peg.1868, g.1354.peg.2956, g.1354.peg.3068, g.1354.peg.1699, g.1354.peg.292